Cardiolipin Biosynthesis CL(a-13:0/a-13:0/i-14:0/i-18:0) (SMP0043799, PW044703)

Organism: Homo sapiens
Category: Disease

Description
Cardiolipin (CL) is an important component of the inner mitochondrial membrane where it constitutes about 20% of the total lipid composition. It is essential for the optimal function of numerous enzymes that are involved in mitochondrial energy metabolism. (Wikipedia) Cardiolipin biosynthesis occurs mainly in the mitochondria, but there also exists an alternative synthesis route for CDP-diacylglycerol that takes place in the endoplasmic reticulum. This second route may supplement this pathway. All membrane-localized enzymes are coloured dark green in the image. First, dihydroxyacetone phosphate (or glycerone phosphate) from glycolysis is used by the cytosolic enzyme glycerol-3-phosphate dehydrogenase [NAD(+)] to synthesize sn-glycerol 3-phosphate. Second, the mitochondrial outer membrane enzyme glycerol-3-phosphate acyltransferase esterifies an acyl-group to the sn-1 position of sn-glycerol 3-phosphate to form 1-acyl-sn-glycerol 3-phosphate (lysophosphatidic acid or LPA). Third, the enzyme 1-acyl-sn-glycerol-3-phosphate acyltransferase converts LPA into phosphatidic acid (PA or 1,2-diacyl-sn-glycerol 3-phosphate) by esterifying an acyl-group to the sn-2 position of the glycerol backbone. PA is then transferred to the inner mitochondrial membrane to continue cardiolipin synthesis. Fourth, magnesium-dependent phosphatidate cytidylyltransferase catalyzes the conversion of PA into CDP-diacylglycerol. Fifth, CDP-diacylglycerol--glycerol-3-phosphate 3-phosphatidyltransferase synthesizes phosphatidylglycerophosphate (PGP). Sixth, phosphatidylglycerophosphatase and protein-tyrosine phosphatase dephosphorylates PGP to form phosphatidylglycerol (PG). Last, cardiolipin synthase catalyzes the synthesis of cardiolipin by transferring a phosphatidyl group from a second CDP-diacylglycerol to PG. It requires a divalent metal cation cofactor. Newly synthesized cardiolipins undergo remodeling, a process carried out by the enzyme tafazzin. A mutated tafazzin gene disrupts this post-synthetic remodeling and causes Barth syndrome (BTHS), an X-linked human disease (PMID: 16973164). BTHS patients seem to lack acyl specificity and consequently, many potential cardiolipin species can exist (PMID: 16226238).

Proteins
Phosphatidate cytidylyltransferase 2 (CDS2, O95674); Cardiolipin synthase (CRLS1, Q9UJA2); CDP-diacylglycerol--glycerol-3-phosphate 3-phosphatidyltransferase, mitochondrial (PGS1, Q32NB8); Glycerol-3-phosphate acyltransferase 1, mitochondrial (GPAM, Q9HCL2); Glycerol-3-phosphate dehydrogenase [NAD(+)], cytoplasmic (GPD1, P21695); Phosphatidylglycerophosphatase and protein-tyrosine phosphatase 1 (PTPMT1, Q8WUK0); 1-acyl-sn-glycerol-3-phosphate acyltransferase epsilon (AGPAT5, Q9NUQ2)

Metabolites
Anteisotridecanoyl-CoA; CDP-DG(a-13:0/a-13:0); CDP-DG(i-14:0/i-18:0); CL(a-13:0/a-13:0/i-14:0/i-18:0); Coenzyme A; Cytidine monophosphate; Cytidine triphosphate; Dihydroxyacetone phosphate; Glycerol 3-phosphate; Hydrogen Ion; LPA(a-13:0/0:0); NAD; NADH; PA(a-13:0/a-13:0); PG(a-13:0/a-13:0); PGP(a-13:0/a-13:0); Phosphate; Pyrophosphate; Water

Reactions and transport
1. NADH + Dihydroxyacetone phosphate + Hydrogen Ion => NAD + Glycerol 3-phosphate; enzyme: Glycerol-3-phosphate dehydrogenase [NAD(+)], cytoplasmic (GPD1)
2. Anteisotridecanoyl-CoA + Glycerol 3-phosphate => Coenzyme A + LPA(a-13:0/0:0); enzyme: Glycerol-3-phosphate acyltransferase 1, mitochondrial (GPAM)
3. Anteisotridecanoyl-CoA + LPA(a-13:0/0:0) => Coenzyme A + PA(a-13:0/a-13:0); enzyme: 1-acyl-sn-glycerol-3-phosphate acyltransferase epsilon (AGPAT5)
4. Cytidine triphosphate + PA(a-13:0/a-13:0) => CDP-DG(a-13:0/a-13:0) + Pyrophosphate; enzyme: Phosphatidate cytidylyltransferase 2 (CDS2); EC 2.7.7.41
5. CDP-DG(a-13:0/a-13:0) + Glycerol 3-phosphate => Cytidine monophosphate + PGP(a-13:0/a-13:0); enzyme: CDP-diacylglycerol--glycerol-3-phosphate 3-phosphatidyltransferase, mitochondrial (PGS1); EC 2.7.8.5
6. Water + PGP(a-13:0/a-13:0) => Phosphate + PG(a-13:0/a-13:0); enzyme: Phosphatidylglycerophosphatase and protein-tyrosine phosphatase 1 (PTPMT1)
7. CDP-DG(i-14:0/i-18:0) + PG(a-13:0/a-13:0) => Cytidine monophosphate + CL(a-13:0/a-13:0/i-14:0/i-18:0); enzyme: Cardiolipin synthase (CRLS1)

Linked pathways
Glycolysis via Dihydroxyacetone phosphate

References
PMID 16678169, PMID 21173190, PMID 22409430, PMID 18238778, PMID 16460752, PMID 24549054, PMID 7772607, PMID 14702039, PMID 17974005